SRR9206505.asm1 (Gibbons-Lab/2021_microbiome_course_data): Transport, extracellular
Organism: an organism or community that the file does not name
41 reactions and 30 genes.
The model file names no subsystems; reactions are grouped by the subsystem or pathway that their identifiers have in BiGG, VMH, KEGG or MetaCyc, so a group may be only a fragment of its pathway.

reaction | equation | compartment | EC | gene rule | PMID
L arabinitol transport via passive diffusion | L Arabinitol [extracellular space] <-> L Arabinitol [cytosol] | several | - | - | -
Acetaldehyde reversible transport | Acetaldehyde [extracellular space] <-> Acetaldehyde [cytosol] | several | - | none (spontaneous) | -
L alanine reversible transport via proton symport | L-Alanine [extracellular space] + H+ [extracellular space] -> L-Alanine [cytosol] + H+ [cytosol] | several | - | k141_23_67 | -
Alanine-Sodium symporter | L-Alanine [extracellular space] + Sodium [extracellular space] -> L-Alanine [cytosol] + Sodium [cytosol] | several | - | k141_23_67 or k141_31_291 | -
L-asparagine transport in via sodium symport | L-Asparagine [extracellular space] + Sodium [extracellular space] -> L-Asparagine [cytosol] + Sodium [cytosol] | several | - | k141_31_291 | -
Benzoate transport (diffusion) | Benzoate [extracellular space] <-> Benzoate [cytosol] | several | - | none (spontaneous) | -
CAATPS | ATP [cytosol] + 2 Calcium [cytosol] + H2O [cytosol] -> ADP [cytosol] + 2 Calcium [extracellular space] + H+ [extracellular space] + Phosphate [cytosol] | several | - | k141_66_91 | -
CO2 transporter via diffusion | CO2 [extracellular space] <-> CO2 [cytosol] | several | - | none (spontaneous) | -
Deoxyribose transport via ABC system | ATP [cytosol] + Deoxyribose [extracellular space] + H2O [cytosol] -> ADP [cytosol] + Deoxyribose [cytosol] + H+ [cytosol] + Phosphate [cytosol] | several | - | k141_31_69 | -
D lactate transport via proton symport | H+ [extracellular space] + D-Lactate [extracellular space] -> H+ [cytosol] + D-Lactate [cytosol] | several | - | k141_32_108 | -
Iron  II  transport | Fe2+ [extracellular space] -> Fe2+ [cytosol] | several | - | k141_23_62 or k141_26_20 or k141_31_78 or k141_73_148 | -
Glycoaldehydye reversible transport | Glycolaldehyde [extracellular space] <-> Glycolaldehyde [cytosol] | several | - | - | -
D-glucose transport in via proton symport | D-Glucose [extracellular space] + H+ [extracellular space] -> D-Glucose [cytosol] + H+ [cytosol] | several | - | k141_17_19 or k141_31_237 | -
Glyceraldehyde facilitated diffusion | D-Glyceraldehyde [extracellular space] <-> D-Glyceraldehyde [cytosol] | several | - | k141_26_58 | -
Glycolate transport via diffusion | Glycolate [extracellular space] <-> Glycolate [cytosol] | several | - | - | -
Glycolate transport via proton symport, reversible | Glycolate [extracellular space] + H+ [extracellular space] -> Glycolate [cytosol] + H+ [cytosol] | several | - | k141_32_108 | -
Glycerol transport via channel | Glycerol [cytosol] <-> Glycerol [extracellular space] | several | - | k141_26_58 | -
Glycine reversible transport via proton symport | Glycine [extracellular space] + H+ [extracellular space] -> Glycine [cytosol] + H+ [cytosol] | several | - | k141_23_67 | -
Glycine transport via sodium symport | Glycine [extracellular space] + Sodium [extracellular space] -> Glycine [cytosol] + Sodium [cytosol] | several | - | k141_31_291 | -
Guanine transport | Guanine [extracellular space] <-> Guanine [cytosol] | several | - | k141_51_105 | -
H2O transport via diffusion | H2O [extracellular space] <-> H2O [cytosol] | several | - | k141_17_19 or k141_26_58 or k141_9_112 (can also be spontaneous) | -
Potassium reversible transport  via proton symport | H+ [extracellular space] + Potassium [extracellular space] -> H+ [cytosol] + Potassium [cytosol] | several | - | k141_40_16 or (k141_40_16 and k141_8_93) | -
Lactose transport via proton symport | H+ [extracellular space] + Lactose [extracellular space] -> H+ [cytosol] + Lactose [cytosol] | several | - | - | -
L lactate reversible transport via proton symport | H+ [extracellular space] + L-Lactate [extracellular space] -> H+ [cytosol] + L-Lactate [cytosol] | several | - | k141_32_108 | -
D mannose transport in via proton symport | H+ [extracellular space] + D-Mannose [extracellular space] -> H+ [cytosol] + D-Mannose [cytosol] | several | - | k141_17_99 | -
Sodium transport (uniport) | Sodium [extracellular space] -> Sodium [cytosol] | several | - | k141_17_19 or k141_17_8 | -
Sodium proton antiporter  HNA is 11 | H+ [extracellular space] + Sodium [cytosol] -> H+ [cytosol] + Sodium [extracellular space] | several | - | k141_40_98 or k141_54_87 or k141_72_107 | -
Ammonia reversible transport | Ammonium [extracellular space] <-> Ammonium [cytosol] | several | - | k141_8_100 | -
NO transport (diffusion) | Nitric oxide [extracellular space] <-> Nitric oxide [cytosol] | several | - | - | -
Octadecenoate  n C181  transport in via uniport | Octadecenoate (n-C18:1) [extracellular space] <-> Octadecenoate (n-C18:1) [cytosol] | several | - | - | -
Heme transport | Protoheme [extracellular space] <-> Protoheme [cytosol] | several | - | - | -
Phosphate reversible transport via symport | H+ [extracellular space] + Phosphate [extracellular space] -> H+ [cytosol] + Phosphate [cytosol] | several | - | k141_40_46 or k141_52_106 | -
L proline reversible transport via proton symport | H+ [extracellular space] + L-Proline [extracellular space] -> H+ [cytosol] + L-Proline [cytosol] | several | - | k141_3_8 | -
Na+/Proline-L symporter | Sodium [extracellular space] + L-Proline [extracellular space] -> Sodium [cytosol] + L-Proline [cytosol] | several | - | k141_17_8 | -
Putrescine/ornithine antiporter | Ornithine [cytosol] + Putrescine [extracellular space] <-> Ornithine [extracellular space] + Putrescine [cytosol] | several | - | - | -
Spermidine transport in via proton antiport | H+ [extracellular space] + Spermidine [cytosol] -> H+ [cytosol] + Spermidine [extracellular space] | several | - | - | -
Succinate transport via proton symport | H+ [extracellular space] + Succinate [extracellular space] -> H+ [cytosol] + Succinate [cytosol] | several | - | k141_58_412 | -
Thymine reversible transport via facilated diffusion | Thymine [extracellular space] <-> Thymine [cytosol] | several | - | k141_51_105 | -
Uracil transport via facilated diffusion | Uracil [extracellular space] <-> Uracil [cytosol] | several | - | k141_51_105 or k141_8_285 | -
Urea transport via facilitate diffusion | Urea [extracellular space] <-> Urea [cytosol] | several | - | k141_17_19 or k141_17_8 or k141_26_58 or k141_65_51 | -
D xylose reversible transport | D-Xylose [extracellular space] <-> D-Xylose [cytosol] | several | - | k141_58_165 or k141_61_145 | -